One subsystem of Lactobacillus_rhamnosus_GG_SEED_model (chan-csu/modelEcnLggExoMetabolomes), a genome-scale metabolic model of Lacticaseibacillus rhamnosus GG: 21 reactions and 24 genes.
The model file names no subsystems; reactions are grouped by the subsystem or pathway that their identifiers have in BiGG, VMH, KEGG or MetaCyc, so a group may be only a fragment of its pathway.

1. 2-Phospho-D-glycerate hydro-lyase, EC 4.2.1.11
   2-Phospho-D-glycerate ⇌ H2O + Phosphoenolpyruvate  (unknownCompartment1)
   Genes: COBRAProtein83

2. pyruvate kinase, EC 2.7.1.40
   ATP + Pyruvate ⇌ ADP + H+ + Phosphoenolpyruvate  (unknownCompartment1)
   Genes: COBRAProtein27

3. (S)-Lactate:NAD+ oxidoreductase, EC 1.1.1.27
   NAD + L-Lactate ⇌ H+ + Pyruvate + NADH  (unknownCompartment1)
   Genes: COBRAProtein23 or COBRAProtein21 or COBRAProtein22 or COBRAProtein24

4. pyruvate:thiamin diphosphate acetaldehydetransferase, EC 1.2.4.1, 2.2.1.6, 4.1.1.1
   TPP + H+ + Pyruvate → CO2 + 2-Hydroxyethyl-ThPP  (unknownCompartment1)
   Genes: COBRAProtein3 or (unknown gene and COBRAProtein4)

5. 2-(alpha-Hydroxyethyl)thiamine diphosphate:lipoamide, EC 1.2.4.1
   2-Hydroxyethyl-ThPP + Lipoamide ⇌ TPP + S-Acetyldihydrolipoamide  (unknownCompartment1)
   Genes: unknown gene and COBRAProtein4

6. pyruvate:NAD+ 2-oxidoreductase (CoA-acetylating), EC 1.2.1, 1.2.1.51, 1.2.4.1
   NAD + CoA + Pyruvate ⇌ CO2 + NADH + Acetyl-CoA  (unknownCompartment1)
   Genes: unknown gene and COBRAProtein4 and COBRAProtein31 and COBRAProtein32

7. ATP:alpha-D-glucose-1-phosphate adenyltransferase, EC 2.7.7.27
   ATP + Glucose-1-phosphate ⇌ PPi + ADPglucose  (unknownCompartment1)
   Genes: COBRAProtein120 and COBRAProtein121

8. glycogen synthase (ADPGlc), EC 2.4.1.21
   ADPglucose + glycogen(n-1) ⇌ ADP + Glycogen  (unknownCompartment1)
   Genes: COBRAProtein446

9. ATP:3-phospho-D-glycerate 1-phosphotransferase, EC 2.7.2.3
   ATP + 3-Phosphoglycerate ⇌ ADP + 1,3-Bisphospho-D-glycerate  (unknownCompartment1)
   Genes: COBRAProtein182

10. D-Glyceraldehyde-3-phosphate:NAD+ oxidoreductase(phosphorylating), EC 1.2.1.12, 1.2.1.13, 1.2.1.59
   NAD + Phosphate + Glyceraldehyde3-phosphate ⇌ H+ + NADH + 1,3-Bisphospho-D-glycerate  (unknownCompartment1)
   Genes: COBRAProtein143

11. alpha-D-Glucose 1-epimerase, EC 5.1.3.3
   D-Glucose ⇌ beta-D-Glucose  (unknownCompartment1)
   Genes: COBRAProtein193 or COBRAProtein192

12. Arbutin 6-phosphate glucohydrolase, EC 3.2.1.86
   H2O + Arbutin-6P ⇌ beta-D-Glucose 6-phosphate + Quinol  (unknownCompartment1)
   Genes: COBRAProtein107

13. beta-D-Glucose 6-phosphate ketol-isomerase, EC 5.3.1.9
   beta-D-Glucose 6-phosphate ⇌ D-fructose-6-phosphate  (unknownCompartment1)
   Genes: COBRAProtein101

14. ATP:D-fructose-6-phosphate 1-phosphotransferase, EC 2.7.1.11
   ATP + D-fructose-6-phosphate → ADP + H+ + D-fructose-1,6-bisphosphate  (unknownCompartment1)
   Genes: COBRAProtein95

15. D-Fructose-1,6-bisphosphate 1-phosphohydrolase, EC 3.1.3.11
   H2O + D-fructose-1,6-bisphosphate → Phosphate + D-fructose-6-phosphate  (unknownCompartment1)
   Genes: COBRAProtein98

16. D-Glucose-6-phosphate ketol-isomerase, EC 5.3.1.9
   D-glucose-6-phosphate ⇌ D-fructose-6-phosphate  (unknownCompartment1)
   Genes: COBRAProtein101

17. D-Fructose-1,6-bisphosphate D-glyceraldehyde-3-phosphate-lyase, EC 4.1.2.13
   D-fructose-1,6-bisphosphate ⇌ Glycerone-phosphate + Glyceraldehyde3-phosphate  (unknownCompartment1)
   Genes: COBRAProtein145

18. D-Glyceraldehyde-3-phosphate ketol-isomerase, EC 5.3.1.1
   Glyceraldehyde3-phosphate ⇌ Glycerone-phosphate  (unknownCompartment1)
   Genes: COBRAProtein128

19. Salicin 6-phosphate glucohydrolase, EC 3.2.1.86
   H2O + Salicin-6P ⇌ beta-D-Glucose 6-phosphate + Saligenin  (unknownCompartment1)
   Genes: COBRAProtein107

20. Salicin 6-phosphate glucohydrolase, EC 3.2.1.86
   H2O + Salicin-6P ⇌ D-glucose-6-phosphate + Saligenin  (unknownCompartment1)
   Genes: COBRAProtein107

21. dihydrolipoylprotein:NAD+ oxidoreductase, EC 1.8.1.4
   NAD + Dihydrolipolprotein ⇌ H+ + NADH + Lipoylprotein  (unknownCompartment1)
   Genes: COBRAProtein432

Subsystem: Glycolysis / Gluconeogenesis